Fatty acid elongation in an organism or community that the file does not name
Subsystem of PR_RA_Cellulose (itsamit/BovineGut), a genome-scale metabolic model of an organism or community that the file does not name. It holds 13 reactions and 3 genes.
The model file names no subsystems; reactions are grouped by the subsystem or pathway that their identifiers have in BiGG, VMH, KEGG or MetaCyc, so a group may be only a fragment of its pathway.

1. (S)-3-Hydroxyhexadecanoyl-CoA:NAD+ oxidoreductase (rxn03239_c0ra), EC 1.1.1.211, 1.1.1.35
   NAD + (S)-3-Hydroxyhexadecanoyl-CoA <-> NADH + 3-Oxopalmitoyl-CoA + H+  (c0ra)
   Genes: ((fig|6666666.1104744.peg.2092) and unknown gene) or fig|6666666.1104744.peg.2092

2. (S)-Hydroxydecanoyl-CoA hydro-lyase (rxn03245_c0ra), EC 4.2.1.17, 4.2.1.74
   (S)-Hydroxydecanoyl-CoA <-> (2E)-Decenoyl-CoA + H2O  (c0ra)
   Genes: fig|6666666.1104744.peg.2088

3. (S)-3-Hydroxydodecanoyl-CoA hydro-lyase (rxn02911_c0ra), EC 4.2.1.17, 4.2.1.74
   (S)-3-Hydroxydodecanoyl-CoA <-> (2E)-Dodecenoyl-CoA + H2O  (c0ra)
   Genes: fig|6666666.1104744.peg.2088

4. (S)-3-Hydroxytetradecanoyl-CoA:NAD+ oxidoreductase (rxn06777_c0ra), EC 1.1.1.211, 1.1.1.35
   (S)-3-Hydroxytetradecanoyl-CoA + NAD <-> 3-Oxotetradecanoyl-CoA + NADH + H+  (c0ra)
   Genes: ((fig|6666666.1104744.peg.2092) and unknown gene) or fig|6666666.1104744.peg.2092

5. (S)-3-Hydroxyhexadecanoyl-CoA hydro-lyase (rxn03240_c0ra), EC 4.2.1.17, 4.2.1.74
   (S)-3-Hydroxyhexadecanoyl-CoA <-> (2E)-Hexadecenoyl-CoA + H2O  (c0ra)
   Genes: fig|6666666.1104744.peg.2088

6. (S)-Hydroxydecanoyl-CoA:NAD+ oxidoreductase (rxn03244_c0ra), EC 1.1.1.211, 1.1.1.35
   NAD + (S)-Hydroxydecanoyl-CoA <-> 3-Oxodecanoyl-CoA + NADH + H+  (c0ra)
   Genes: ((fig|6666666.1104744.peg.2092) and unknown gene) or fig|6666666.1104744.peg.2092

7. (S)-Hydroxyoctanoyl-CoA hydro-lyase (rxn03247_c0ra), EC 4.2.1.17, 4.2.1.74
   (S)-Hydroxyoctanoyl-CoA <-> (2E)-Octenoyl-CoA + H2O  (c0ra)
   Genes: fig|6666666.1104744.peg.2088

8. (3S)-3-Hydroxyacyl-CoA:NAD+ oxidoreductase (rxn06037_c0ra), EC 1.1.1.-, 1.1.1.211, 1.1.1.35
   (S)-3-Hydroxyacyl-CoA + NAD <-> 3-Oxoacyl-CoA + NADH + H+  (c0ra)
   Genes: fig|6666666.1104744.peg.2092

9. (S)-Hydroxyhexanoyl-CoA:NAD+ oxidoreductase (rxn03249_c0ra), EC 1.1.1.211, 1.1.1.35
   (S)-Hydroxyhexanoyl-CoA + NAD <-> 3-Oxohexanoyl-CoA + NADH + H+  (c0ra)
   Genes: ((fig|6666666.1104744.peg.2092) and unknown gene) or fig|6666666.1104744.peg.2092

10. (S)-3-Hydroxydodecanoyl-CoA:NAD+ oxidoreductase (rxn03242_c0ra), EC 1.1.1.211, 1.1.1.35
   NAD + (S)-3-Hydroxydodecanoyl-CoA <-> 3-Oxododecanoyl-CoA + NADH + H+  (c0ra)
   Genes: ((fig|6666666.1104744.peg.2092) and unknown gene) or fig|6666666.1104744.peg.2092

11. (S)-3-Hydroxytetradecanoyl-CoA hydro-lyase (rxn03241_c0ra), EC 4.2.1.17, 4.2.1.74
   (S)-3-Hydroxytetradecanoyl-CoA <-> (2E)-Tetradecenoyl-CoA + H2O  (c0ra)
   Genes: fig|6666666.1104744.peg.2088

12. (S)-Hydroxyoctanoyl-CoA:NAD+ oxidoreductase (rxn03246_c0ra), EC 1.1.1.211, 1.1.1.35
   NAD + (S)-Hydroxyoctanoyl-CoA <-> 3-Oxooctanoyl-CoA + NADH + H+  (c0ra)
   Genes: (unknown gene and (fig|6666666.1104744.peg.2092)) or fig|6666666.1104744.peg.2092

13. Palmitoyl-CoA hydrolase (rxn00943_c0pr), EC 3.1.2.2, 3.1.2.22
   H2O + Palmitoyl-CoA <-> CoA + H+ + Palmitate  (c0pr)
   Genes: fig|6666666.670881.peg.667

Genes: fig|6666666.1104744.peg.2092, fig|6666666.1104744.peg.2088, fig|6666666.670881.peg.667